Purine and Pyrimidine Biosynthesis in an organism or community that the file does not name
Subsystem of SRR9206141.asm1 (Gibbons-Lab/2021_microbiome_course_data), a genome-scale metabolic model of an organism or community that the file does not name. It holds 28 reactions and 31 genes.
The model file names no subsystems; reactions are grouped by the subsystem or pathway that their identifiers have in BiGG, VMH, KEGG or MetaCyc, so a group may be only a fragment of its pathway.

- L-Aspartate + GTP + IMP => N6-(1,2-Dicarboxyethyl)-AMP + GDP + 2 H+ + Phosphate in the cytosol. Adenylosuccinate synthase (EC 6.3.4.4), encoded by k141_96_15.
- N6-(1,2-Dicarboxyethyl)-AMP <=> AMP + Fumarate in the cytosol. Adenylsuccinate lyase (EC 4.3.2.2), encoded by k141_84_50.
- (S)-2-[5-Amino-1-(5-phospho-D-ribosyl)imidazole-4-carboxamido]succinate <=> 5-Amino-1-(5-Phospho-D-ribosyl)imidazole-4-carboxamide + Fumarate in the cytosol. Adenylosuccinate lyase (EC 4.3.2.2), encoded by k141_84_50.
- 10-Formyltetrahydrofolate + 5-Amino-1-(5-Phospho-D-ribosyl)imidazole-4-carboxamide <=> 5-Formamido-1-(5-phospho-D-ribosyl)imidazole-4-carboxamide + 5,6,7,8-Tetrahydrofolate in the cytosol. Phosphoribosylaminoimidazolecarboxamide formyltransferase (EC 2.1.2.3), encoded by k141_132_5 or k141_138_98.
- H2O + IMP <=> 5-Formamido-1-(5-phospho-D-ribosyl)imidazole-4-carboxamide in the cytosol. IMP cyclohydrolase (EC 2.1.2.3, 3.5.4.10), encoded by k141_132_5 or k141_138_98.
- 10-Formyltetrahydrofolate + N1-(5-Phospho-D-ribosyl)glycinamide <=> N2-Formyl-N1-(5-phospho-D-ribosyl)glycinamide + H+ + 5,6,7,8-Tetrahydrofolate in the cytosol. Phosphoribosylglycinamide formyltransferase (EC 2.1.2.2), encoded by k141_134_69 or k141_23_128 or k141_77_28 or k141_93_47.
- ATP + N2-Formyl-N1-(5-phospho-D-ribosyl)glycinamide + L-Glutamine + H2O => ADP + 2-(Formamido)-N1-(5-phospho-D-ribosyl)acetamidine + L-Glutamate + 2 H+ + Phosphate in the cytosol. Phosphoribosylformylglycinamidine synthase (EC 6.3.5.3), encoded by k141_65_214.
- ATP + 2-(Formamido)-N1-(5-phospho-D-ribosyl)acetamidine => ADP + 5-amino-1-(5-phospho-D-ribosyl)imidazole + H+ + Phosphate in the cytosol. Phosphoribosylaminoimidazole synthase (EC 6.3.3.1), encoded by k141_93_47.
- 5-amino-1-(5-phospho-D-ribosyl)imidazole + ATP + Bicarbonate => 5-phosphoribosyl-5-carboxyaminoimidazole + ADP + H+ + Phosphate in the cytosol. Phosphoribosylaminoimidazole carboxylase (EC 6.3.4.18), encoded by k141_23_128 or k141_24_55.
- 5-amino-1-(5-phospho-D-ribosyl)imidazole-4-carboxylate <=> 5-phosphoribosyl-5-carboxyaminoimidazole in the cytosol. Phosphoribosylaminoimidazole carboxylase (mutase rxn) (EC 5.4.99.18), encoded by k141_24_55.
- (S)-Dihydroorotate + Fumarate => Orotate + Succinate in the cytosol. Fumarate dependent DHORD (EC 1.3.98.1), encoded by k141_100_35 or k141_12_28.
- Orotidine 5'-phosphate + Diphosphate <=> Orotate + 5-Phospho-alpha-D-ribose 1-diphosphate in the cytosol. Orotate phosphoribosyltransferase (EC 2.4.2.10), encoded by k141_103_82.
- L-Glutamine + H2O + 5-Phospho-alpha-D-ribose 1-diphosphate => L-Glutamate + Diphosphate + 5-Phospho-beta-D-ribosylamine in the cytosol. Glutamine phosphoribosyldiphosphate amidotransferase (EC 2.4.2.14), encoded by k141_138_58 or k141_85_39.
- ATP + Glycine + 5-Phospho-beta-D-ribosylamine <=> ADP + N1-(5-Phospho-D-ribosyl)glycinamide + H+ + Phosphate in the cytosol. Phosphoribosylglycinamide synthase (EC 6.3.4.13), encoded by k141_93_47.
- ATP + Formate + N1-(5-Phospho-D-ribosyl)glycinamide => ADP + N2-Formyl-N1-(5-phospho-D-ribosyl)glycinamide + H+ + Phosphate in the cytosol. GAR transformylase-T (EC 2.1.2.-), encoded by k141_134_69 or k141_23_128.
- L-Aspartate + Carbamoyl phosphate => N-Carbamoyl-L-aspartate + H+ + Phosphate in the cytosol. Aspartate carbamoyltransferase (EC 2.1.3.2), encoded by k141_138_56 or k141_59_197 or (k141_129_4 and k141_59_197).
- (S)-Dihydroorotate + H2O <=> N-Carbamoyl-L-aspartate + H+ in the cytosol. Dihydroorotase (EC 3.5.2.3), encoded by k141_129_4 or k141_138_56 or k141_23_20 or k141_56_121.
- ATP + L-Glutamine + H2O + UTP => ADP + CTP + L-Glutamate + 2 H+ + Phosphate in the cytosol. CTP synthase (glutamine) (EC 6.3.4.2), encoded by k141_138_1.
- (S)-Dihydroorotate + Ubiquinone-8 => Orotate + Ubiquinol-8 in the cytosol. Dihydoorotic acid dehydrogenase (quinone8), encoded by k141_12_27 or (k141_12_27 and k141_12_28).
- (S)-Dihydroorotate + Menaquinone 8 => Menaquinol 8 + Orotate in the cytosol. Dihydroorotic acid (menaquinone-8), encoded by k141_12_27 and k141_12_28.
- (S)-Dihydroorotate + O2 => Hydrogen peroxide + Orotate in the cytosol. Dihydoorotic acid dehydrogenase  irreversible (EC 1.3.99.11), encoded by k141_12_28 or (k141_12_27 and k141_12_28).
- H2O + IMP + NAD+ => H+ + NADH + Xanthosine 5'-phosphate in the cytosol. IMP dehydrogenase (EC 1.1.1.205), encoded by k141_84_21.
- ATP + Ammonium + Xanthosine 5'-phosphate => AMP + GMP + 2 H+ + Diphosphate in the cytosol. GMP synthase (EC 6.3.5.2), encoded by k141_109_27 or k141_142_24.
- DATP + GMP <=> DADP + GDP in the cytosol. Guanylate kinase  GMPdATP (EC 2.7.4.8), encoded by k141_112_32.
- ATP + L-Glutamine + H2O + Xanthosine 5'-phosphate => AMP + L-Glutamate + GMP + 2 H+ + Diphosphate in the cytosol. GMP synthase (EC 6.3.5.2), encoded by k141_109_27 or k141_142_24.
- H+ + Orotidine 5'-phosphate => CO2 + UMP in the cytosol. Orotidine-5'-phosphate decarboxylase (EC 4.1.1.23), encoded by k141_18_7.
- 5-amino-1-(5-phospho-D-ribosyl)imidazole-4-carboxylate + L-Aspartate + ATP => (S)-2-[5-Amino-1-(5-phospho-D-ribosyl)imidazole-4-carboxamido]succinate + ADP + H+ + Phosphate in the cytosol. Phosphoribosylaminoimidazolesuccinocarboxamide synthase (EC 6.3.2.6), encoded by k141_10_6.
- Alpha-D-Ribose 5-phosphate + Uracil <=> H2O + Pseudouridine 5 phosphate in the cytosol. YUMP synthetase, encoded by k141_130_98 or (k141_56_7 and k141_84_51).

Genes: k141_84_50, k141_96_15, k141_132_5, k141_138_98, k141_23_128, k141_24_55, k141_138_56, k141_59_197, k141_129_4, k141_138_1, k141_12_27, k141_12_28, k141_100_35, k141_23_20, k141_56_121, k141_134_69, k141_77_28, k141_93_47, k141_112_32, k141_138_58, k141_85_39, k141_109_27, k141_142_24, k141_84_21, k141_18_7, k141_103_82, k141_10_6, k141_65_214, k141_130_98, k141_56_7, k141_84_51